Porphyrin and chlorophyll metabolism in Pseudomonas aeruginosa PAO1
Subsystem of modelPOA (euba/BacArena), a genome-scale metabolic model of Pseudomonas aeruginosa PAO1. It holds 21 reactions and 41 genes.

reaction | equation | compartment | EC | gene rule | PMID
P1,P4-Bis(5'-nucleosyl)-tetraphosphate nucleotidebisphosphohydrolase | H2O + P1,P4-Bis(5'-adenosyl) tetraphosphate <=> 2 H+ + 2 ADP | several | - | apaH | -
N2-Succinyl-L-glutamate 5-semialdehyde:NAD+ oxidoreductase | NAD+ + N2-Succinyl-L-glutamate 5-semialdehyde + H2O <=> NADH + 2 H+ + N2-Succinyl-L-glutamate | several | - | aruD | -
10-Formyltetrahydrofolate:5'-phosphoribosylglycinamideformyltransferase | 10-Formyltetrahydrofolate + 5'-Phosphoribosylglycinamide <=> H+ + Tetrahydrofolate + 5'-Phosphoribosyl-N-formylglycinamide | several | - | purN | -
glycine synthase | Tetrahydrofolate + NAD+ + Glycine <=> 5,10-Methylenetetrahydrofolate + NADH + CO2 + NH4+ | several | - | (gcvT2 and gcvP2 and lpdG) or (gcvP1 and gcvT1 and lpdG) | -
L-2,4-diaminobutyrate:2-ketoglutarate 4-aminotransferase, PvdH | L-2,4-Diaminobutanoate + 2-Oxoglutarate <=> L-Glutamate + L-Aspartate 4-semialdehyde | several | - | pvdH | -
Ethanol:NAD+ oxidoreductase | NAD+ + Ethanol <=> H+ + NADH + Acetaldehyde | several | - | PA5312 or PA0219 or exaC or PA4022 or PA4073 or PA4189 or PA4899 or PA1027 | -
3,4-Dihydroxyphenylethyleneglycol:NAD+ oxidoreductase | 3,4-Dihydroxyphenylethyleneglycol + NAD+ <=> 3,4-Dihydroxymandelaldehyde + H+ + NADH | several | - | PA5312 or PA0219 or exaC or PA4022 or PA4073 or PA4189 or PA4899 or PA1027 | -
Superoxide:superoxide oxidoreductase | 2 O2. + 2 H+ => Oxygen + H2O2 | several | - | sodM or sodB | -
Phosphoribosyl-AMP 1,6-hydrolase | H2O + Phosphoribosyl-AMP => 4 H+ + 5-(5-Phospho-D-ribosylaminoformimino)-1-(5-phosphoribosyl)-imidazole-4-carboxamide | several | - | hisI | -
5-Aminopentanoate:2-oxoglutarate aminotransferase | 5-Aminopentanoate + 2-Oxoglutarate => L-Glutamate + 5-Oxopentanoate | several | - | PA0266 | -
Estrone 3-sulfate sulfohydrolase | H2O + Estrone 3-sulfate => 2 H+ + Sulfate + Estrone | several | - | atsA | -
L-Aspartate 1-carboxy-lyase | H+ + L-Aspartate => CO2 + beta-Alanine | several | - | panD | -
L-Cystathionine Lysteine-lyase (deaminating) (R) | 2-Oxobutanoate + L-Cysteine + NH4+ => H2O + L-Cystathionine | several | - | PA0400 | -
malonate decarboxylase | H+ + Malonate => CO2 + Acetate | several | - | mdcA or mdcC or mdcD or mdcE | -
cytochrome-c oxidase (H+/e- = 2) | 8 H+ + Oxygen + 4 Ferrocytochrome c => 4 H+[e] + 2 H2O + 4 Ferricytochrome c | several | - | coxB and coxA and PA0107 and coIII and PA0110 and PA0111 and PA0112 and PA0113 | -
2-Phosphonoacetaldehyde phosphonohydrolase | H2O + Phosphonoacetaldehyde => Orthophosphate + Acetaldehyde | several | - | phnX | -
Hydroxypyruvate ketol-isomerase | Hydroxypyruvate => 2-Hydroxy-3-oxopropanoate | several | - | PA1501 or PA0550 | -
N2-Succinyl-L-arginine +h+ >=< N2-Succinyl-L-ornithine + CO2 + 2 NH4 | N2-Succinyl-L-arginine + 2 H+ + 2 H2O => N2-Succinyl-L-ornithine + CO2 + 2 NH4+ | several | - | aruB | -
Imidazole acetaldehyde:NAD+ oxidoreductase | Imidazole-4-acetaldehyde + NAD+ + H2O => Imidazole-4-acetate + H+ + NADH | several | - | PA5312 or PA0219 or exaC or PA4022 or PA4073 or PA4189 or PA4899 or PA1027 | -
Ethanol + PQQ >=< PQQH2 + Acetaldehyde | PQQ + Ethanol => PQQH2 + Acetaldehyde | several | - | exaA | -
PQQH2 dehydrogenase (ubiquinone-8 & 3.5 protons) | 7 H+ + 2 PQQH2 + 2 Ubiquinone-8 => 7 H+[e] + 2 Ubiquinol-8 + 2 PQQ | several | - | - | -

Genes: apaH, aruD, purN, gcvT2, gcvP2, lpdG, gcvP1, gcvT1, pvdH, PA5312, PA0219, exaC, PA4022, PA4073, PA4189, PA4899, PA1027, sodM, sodB, hisI, PA0266, atsA, panD, exaA, PA0400, mdcA, mdcC, mdcD, mdcE, coxB, coxA, PA0107, coIII, PA0110, PA0111, PA0112, PA0113, phnX, PA1501, PA0550, aruB